Valine, leucine and isoleucine degradation in Streptococcus agalactiae SA20-06
Subsystem of Path2Models BMID000000142572, a genome-scale metabolic model of Streptococcus agalactiae SA20-06. It holds 12 reactions and 8 genes.
The model assigns no subsystems; reactions are grouped by the KEGG pathway of their KEGG reaction, so a group may be only a fragment of its pathway. Arrows are two-way because the pipeline did not curate directions.

reaction | equation | compartment | EC | gene rule | PMID
MNXR2982_i: acetyl-CoA:acetoacetyl-CoA C-acetyltransferase (thioester-hydrolysing, carboxymethyl-forming) | H(+) + CoA + (3S)-3-hydroxy-3-methylglutaryl-CoA(5-) ⇌ acetoacetyl-CoA(4-) + H2O + acetyl-CoA(4-) | intracellular | 2.3.3.10, 4.1.3.5 | SaSA20_1061 | -
MNXR341_i: Acetyl-CoA:acetyl-CoA C-acetyltransferase | CoA + acetoacetyl-CoA(4-) ⇌ 2 acetyl-CoA(4-) | intracellular | 2.3.1.16, 2.3.1.9 | SaSA20_0453 | -
MNXR5949_i: L-Isoleucine:oxygen oxidoreductase (deaminating) | H2O + L-isoleucine zwitterion + dioxygen ⇌ NH4(+) + hydrogen peroxide + (S)-3-methyl-2-oxovalerate | intracellular | 1.4.3.2 | SaSA20_0974 | -
MNXR31743_i: L-Isoleucine:2-oxoglutarate aminotransferase | 2-oxoglutarate + L-isoleucine zwitterion ⇌ (S)-3-methyl-2-oxovalerate + L-glutamate | intracellular | 2.6.1.42, 2.6.1.67 | SaSA20_0974 | -
MNXR60447_i: R07603 | 2 H(+) + (S)-3-methyl-2-oxovalerate + Thiamine diphosphate ⇌ CO(2) + 2-Methyl-1-hydroxybutyl-TPP | intracellular | 1.2.4.4 | SaSA20_0756 | -
MNXR60448_i: R07604 | H(+) + [Dihydrolipoyllysine-residue (2-methylpropanoyl)transferase] S-(2-methylbutanoyl)dihydrolipoyllysine + Thiamine diphosphate ⇌ 2-Methyl-1-hydroxybutyl-TPP + Enzyme N6-(lipoyl)lysine | intracellular | 1.2.4.4 | SaSA20_0756 | -
MNXR60456_i: enzyme N6-(dihydrolipoyl)lysine:NAD+ oxidoreductase | H(+) + NADH(2-) + Enzyme N6-(lipoyl)lysine ⇌ dihydrolipoylprotein + NAD(+) | intracellular | 1.8.1.4 | SaSA20_0756 or SaSA20_0753 or SaSA20_0754 or SaSA20_0755 | -
MNXR59455_i: (S)-2-methylbutanoyl-CoA:enzyme N6-(dihydrolipoyl)lysine S-(2-methylbutanoyl)transferase | dihydrolipoylprotein + 2-methylbutanoyl-CoA ⇌ CoA + [Dihydrolipoyllysine-residue (2-methylpropanoyl)transferase] S-(2-methylbutanoyl)dihydrolipoyllysine | intracellular | 2.3.1.168 | SaSA20_0756 | -
MNXR5732_i: L-leucine:NAD+ oxidoreductase (deaminating) | H(+) + NADH(2-) + NH4(+) + 4-methyl-2-oxopentanoate ⇌ L-leucine zwitterion + H2O + NAD(+) | intracellular | 1.4.1.9 | SaSA20_0974 | -
MNXR31792_i: L-Leucine:2-oxoglutarate aminotransferase | 4-methyl-2-oxopentanoate + L-glutamate ⇌ L-leucine zwitterion + 2-oxoglutarate | intracellular | 2.6.1.42, 2.6.1.6, 2.6.1.67 | SaSA20_0974 | -
MNXR32586_i: L-Valine:2-oxoglutarate aminotransferase | 3-methyl-2-oxobutanoate + L-glutamate ⇌ L-valine zwitterion + 2-oxoglutarate | intracellular | 2.6.1.42, 2.6.1.6 | SaSA20_0974 or SaSA20_1389 | -
MNXR14818_i: L-Valine:NAD+ oxidoreductase(deaminating) | H(+) + NADH(2-) + NH4(+) + 3-methyl-2-oxobutanoate ⇌ L-valine zwitterion + H2O + NAD(+) | intracellular | 1.4.1.23, 1.4.1.9 | SaSA20_0974 or SaSA20_1389 | -